16bestgem Ectocarpus sp6 SP: 2-methyl-branched fatty acid beta-oxidation
Organism: Ectocarpus
14 reactions and 25 genes.

reaction | equation | compartment | EC | gene rule | PMID
medium-chain fatty acid-CoA ligase | a short-chain 2-methyl-branched fatty acid + CoA + ATP → a short-chain 2-methyl fatty acyl-CoA + diphosphate + AMP | cytosol | - | Ecto_sp6_S_contig46_12697_1 | -
RXN-21774 | a short-chain 2-methyl fatty acyl-CoA + an oxidized electron-transfer flavoprotein + H+ → a short-chain (2E)-2-methyl-2-enoyl-CoA + a reduced electron-transfer flavoprotein | cytosol | - | Ecto_sp6_S_contig21_6574_1 | -
enoyl-CoA hydratase | a short-chain (2E)-2-methyl-2-enoyl-CoA + H2O → a short-chain (3S)-3-hydroxy-2-methylacyl-CoA | cytosol | - | (Ecto_sp6_S_contig21_6495_1) or (Ecto_sp6_S_contig4_11383_1) or (Ecto_sp6_S_contig8_17181_1) or (Ecto_sp6_S_contig101_808_1) or (Ecto_sp6_S_contig14_3589_1) or (Ecto_sp6_S_contig1_32_1) or (Ecto_sp6_S_contig17_4875_1) or (Ecto_sp6_S_contig45_12471_1) or (Ecto_sp6_S_contig1_299_1) or (Ecto_sp6_S_contig31_9450_1) | -
RXN-21782 | a short-chain (3S)-3-hydroxy-2-methylacyl-CoA + NAD+ → a short-chain 2-methyl-3-oxoacyl-CoA + NADH + H+ | cytosol | - | Ecto_sp6_S_contig63_15159_1 | -
RXN-21785 | a short-chain 2-methyl-3-oxoacyl-CoA + CoA → a short-chain 2-methyl fatty acyl-CoA + propanoyl-CoA | cytosol | - | (Ecto_sp6_S_contig28_8347_1) or (Ecto_sp6_S_contig13_2729_1) or (Ecto_sp6_S_contig43_12239_1) or (Ecto_sp6_S_contig8_17181_1) or (Ecto_sp6_S_contig101_808_1) or (Ecto_sp6_S_contig3_8896_1) | -
medium-chain fatty acid-CoA ligase | a medium-chain 2-methyl-branched fatty acid + CoA + ATP → a medium-chain 2-methyl fatty acyl-CoA + AMP + diphosphate | cytosol | - | Ecto_sp6_S_contig46_12697_1 | -
RXN-21775 | a medium-chain 2-methyl fatty acyl-CoA + an oxidized electron-transfer flavoprotein + H+ → a medium-chain (2E)-2-methyl-2-enoyl-CoA + a reduced electron-transfer flavoprotein | cytosol | - | (Ecto_sp6_S_contig5_13250_1) or (Ecto_sp6_S_contig76_16671_1) | -
enoyl-CoA hydratase | H2O + a medium-chain (2E)-2-methyl-2-enoyl-CoA → a medium-chain (3S)-3-hydroxy-2-methylacyl-CoA | cytosol | - | (Ecto_sp6_S_contig4_11383_1) or (Ecto_sp6_S_contig8_17181_1) or (Ecto_sp6_S_contig101_808_1) or (Ecto_sp6_S_contig14_3589_1) or (Ecto_sp6_S_contig21_6495_1) or (Ecto_sp6_S_contig45_12471_1) or (Ecto_sp6_S_contig1_32_1) or (Ecto_sp6_S_contig1_299_1) or (Ecto_sp6_S_contig31_9450_1) or (Ecto_sp6_S_contig17_4875_1) | -
3-hydroxyacyl-CoA dehydrogenase | a medium-chain (3S)-3-hydroxy-2-methylacyl-CoA + NAD+ → a medium-chain 2-methyl-3-oxoacyl-CoA + NADH + H+ | cytosol | - | (Ecto_sp6_S_contig101_808_1) or (Ecto_sp6_S_contig142_3719_1 and Ecto_sp6_S_contig8_17245_1) or (Ecto_sp6_S_contig63_15159_1) or (Ecto_sp6_S_contig8_17181_1) or (Ecto_sp6_S_contig17_4811_1 and Ecto_sp6_S_contig119_1905_1) or (Ecto_sp6_S_contig8_17245_1) or (Ecto_sp6_S_contig1_299_1) or (Ecto_sp6_S_contig45_12471_1) or (Ecto_sp6_S_contig39_11111_1) or (Ecto_sp6_S_contig1_229_1) | -
RXN-21786 | a medium-chain 2-methyl-3-oxoacyl-CoA + CoA → a medium-chain 2-methyl fatty acyl-CoA + propanoyl-CoA | cytosol | - | (Ecto_sp6_S_contig28_8347_1) or (Ecto_sp6_S_contig101_808_1) or (Ecto_sp6_S_contig8_17181_1) or (Ecto_sp6_S_contig3_8896_1) or (Ecto_sp6_S_contig13_2729_1) or (Ecto_sp6_S_contig43_12239_1) | -
long-chain-acyl-CoA dehydrogenase | a long-chain 2-methyl fatty acyl-CoA + an oxidized electron-transfer flavoprotein + H+ → a long-chain (2E)-2-methyl-2-enoyl-CoA + a reduced electron-transfer flavoprotein | cytosol | - | Ecto_sp6_S_contig5_13250_1 | -
enoyl-CoA hydratase | a long-chain (2E)-2-methyl-2-enoyl-CoA + H2O → a long-chain (3S)-3-hydroxy-2-methylacyl-CoA | cytosol | - | (Ecto_sp6_S_contig8_17181_1) or (Ecto_sp6_S_contig101_808_1) or (Ecto_sp6_S_contig14_3589_1) or (Ecto_sp6_S_contig21_6495_1) or (Ecto_sp6_S_contig4_11383_1) or (Ecto_sp6_S_contig45_12471_1) or (Ecto_sp6_S_contig1_299_1) or (Ecto_sp6_S_contig1_32_1) or (Ecto_sp6_S_contig17_4875_1) or (Ecto_sp6_S_contig31_9450_1) | -
3-hydroxyacyl-CoA dehydrogenase | a long-chain (3S)-3-hydroxy-2-methylacyl-CoA + NAD+ → a long-chain 2-methyl-3-oxoacyl-CoA + NADH + H+ | cytosol | - | (Ecto_sp6_S_contig101_808_1) or (Ecto_sp6_S_contig142_3719_1 and Ecto_sp6_S_contig8_17245_1) or (Ecto_sp6_S_contig63_15159_1) or (Ecto_sp6_S_contig8_17181_1) or (Ecto_sp6_S_contig17_4811_1 and Ecto_sp6_S_contig119_1905_1) or (Ecto_sp6_S_contig8_17245_1) or (Ecto_sp6_S_contig1_299_1) or (Ecto_sp6_S_contig45_12471_1) or (Ecto_sp6_S_contig39_11111_1) or (Ecto_sp6_S_contig1_229_1) | -
RXN-21787 | a long-chain 2-methyl-3-oxoacyl-CoA + CoA → propanoyl-CoA + a long-chain 2-methyl fatty acyl-CoA | cytosol | - | (Ecto_sp6_S_contig8_17181_1) or (Ecto_sp6_S_contig13_2729_1) or (Ecto_sp6_S_contig43_12239_1) or (Ecto_sp6_S_contig101_808_1) or (Ecto_sp6_S_contig3_8896_1) or (Ecto_sp6_S_contig28_8347_1) | -

Genes: Ecto_sp6_S_contig46_12697_1, Ecto_sp6_S_contig21_6574_1, Ecto_sp6_S_contig5_13250_1, Ecto_sp6_S_contig76_16671_1, Ecto_sp6_S_contig21_6495_1, Ecto_sp6_S_contig4_11383_1, Ecto_sp6_S_contig8_17181_1, Ecto_sp6_S_contig101_808_1, Ecto_sp6_S_contig14_3589_1, Ecto_sp6_S_contig1_32_1, Ecto_sp6_S_contig17_4875_1, Ecto_sp6_S_contig45_12471_1, Ecto_sp6_S_contig1_299_1, Ecto_sp6_S_contig31_9450_1, Ecto_sp6_S_contig63_15159_1, Ecto_sp6_S_contig142_3719_1, Ecto_sp6_S_contig8_17245_1, Ecto_sp6_S_contig17_4811_1, Ecto_sp6_S_contig119_1905_1, Ecto_sp6_S_contig39_11111_1, Ecto_sp6_S_contig1_229_1, Ecto_sp6_S_contig28_8347_1, Ecto_sp6_S_contig13_2729_1, Ecto_sp6_S_contig43_12239_1, Ecto_sp6_S_contig3_8896_1